. (ModelSEED/MicrobiomeNotebooks), a genome-scale metabolic model of Phocaeicola coprophilus DSM 18228 = JCM 13818: subsystems with one or two reactions
The model file names no subsystems; reactions are grouped by the subsystem or pathway that their identifiers have in BiGG, VMH, KEGG or MetaCyc, so a group may be only a fragment of its pathway.

1. (R)-Propane-1,2-diol:NAD+ oxidoreductase, EC 1.1.1.77
   NAD + (R)-1,2-Propanediol <=> NADH + H+ + D-Lactaldehyde  (cytosol)
   Genes: BCCKNC_00835
Subsystem: methylglyoxal degradation VI

1. S-ribosylhomocysteine lyase, EC 4.4.1.21
   S-Ribosylhomocysteine => Homocysteine + 4-5-dihydroxy-2-3-pentanedione  (cytosol)
   Genes: BCCKNC_05305
Subsystem: S-adenosyl-L-methionine cycle I

1. D-arabinose-5-phosphate aldose-ketose-isomerase, EC 5.3.1.13
   D-Arabinose5-phosphate <=> D-Ribulose5-phosphate  (cytosol)
   Genes: BCCKNC_04135
Subsystem: superpathway of (Kdo)2-lipid A biosynthesis

1. D-arabinose aldose-ketose-isomerase, EC 5.3.1.3
   D-Arabinose <=> D-Ribulose  (cytosol)
   Genes: BCCKNC_00830
Subsystem: D-arabinose degradation II

1. 2-deoxy-D-gluconate 3-dehydrogenase, EC 1.1.1.125
   NAD + 2-Deoxy-D-gluconate <=> NADH + H+ + 3-Dehydro-2-deoxy-D-gluconate  (cytosol)
   Genes: BCCKNC_01005
Subsystem: 2-deoxy-D-glucose 6-phosphate degradation

1. 1D-myo-Inositol 1-phosphate phosphohydrolase, EC 3.1.3.25
   H2O + Inositol 1-phosphate => Phosphate + L-Inositol  (cytosol)
   Genes: BCCKNC_14220
2. 1D-myo-Inositol 4-phosphate phosphohydrolase, EC 3.1.3.25
   H2O + Inositol 4-phosphate => Phosphate + L-Inositol  (cytosol)
   Genes: BCCKNC_14220
Subsystem: Inositol phosphate metabolism

1. UDP-N-acetyl-D-mannosamine:N-acetyl-beta-D-glucosaminyldiphosphoundecaprenol beta-1,4-N-acetylmannosaminyltransferase, EC 2.4.1.187
   UDP-N-acetyl-D-mannosamine + Undecaprenyl diphospho N-acetyl-glucosamine <=> UDP + N-Acetyl-beta-D-mannosaminyl-1,4-N-acetyl-D- glucosaminyldiphosphoundecaprenol  (cytosol)
   Genes: BCCKNC_15360
Subsystem: poly(ribitol phosphate) wall teichoic acid biosynthesis I (B. subtilis)

1. Estrone 3-sulfate sulfohydrolase, EC 3.1.6.1, 3.1.6.2
   H2O + Estrone 3-sulfate <=> Sulfate + H+ + Estrone  (cytosol)
   Genes: BCCKNC_01035 or BCCKNC_01040 or BCCKNC_04565 or BCCKNC_04870 or BCCKNC_14920 or BCCKNC_18175
Subsystem: Steroid hormone biosynthesis

1. (2-Aminoethyl)phosphonate:pyruvate aminotransferase, EC 2.6.1.37
   Pyruvate + Ciliatine <=> L-Alanine + Phosphonoacetaldehyde  (cytosol)
   Genes: BCCKNC_01710
2. 2-Phosphonoacetaldehyde phosphonohydrolase, EC 3.11.1.1
   H2O + Phosphonoacetaldehyde => Phosphate + H+ + Acetaldehyde  (cytosol)
   Genes: BCCKNC_01715
Subsystem: Phosphonate and phosphinate metabolism

1. L-Aspartate-4-semialdehyde hydro-lyase (adding pyruvate and cyclizing), EC 4.2.1.52
   Pyruvate + L-Aspartate4-semialdehyde => 2 H2O + H+ + Dihydrodipicolinate  (cytosol)
   Genes: BCCKNC_14080
Subsystem: L-lysine biosynthesis I

1. Acylamide aminohydrolase, EC 3.5.1.4
   H2O + Benzamide => NH3 + Benzoate  (cytosol)
   Genes: BCCKNC_08880 or BCCKNC_16735
2. 4-Nitrophenyl phosphate phosphohydrolase, EC 3.1.3.1, 3.1.3.2, 3.1.3.41
   H2O + 4-Nitrophenyl phosphate => Phosphate + PNP  (cytosol)
   Genes: BCCKNC_04860 or BCCKNC_06700 or BCCKNC_17505
Subsystem: Aminobenzoate degradation

1. D-glucose transport in via proton symport
   D-Glucose [extracellular] + H+ [extracellular] => D-Glucose [cytosol] + H+ [cytosol]
   Genes: BCCKNC_16445
Subsystem: 1,3-propanediol biosynthesis (engineered)

1. Superoxide:superoxide oxidoreductase, EC 1.15.1.1
   O2 + H2O2 => 2 H+ + 2 O2-  (cytosol)
   Genes: BCCKNC_06985
Subsystem: superoxide radicals degradation

1. Choline sulfate sulfohydrolase, EC 3.1.6.6
   H2O + Choline sulfate => Sulfate + H+ + Choline  (cytosol)
   Genes: BCCKNC_17565
Subsystem: choline-O-sulfate degradation

1. Farnesyl diphosphate:Isopentenyl diphosphate farnesyl cistransferase, EC 2.5.1.-
   Isopentenyldiphosphate + Farnesyldiphosphate => PPi + H+ + trans,trans,cis-Geranylgeranyl diphosphate  (cytosol)
   Genes: BCCKNC_06230
Subsystem: rubber biosynthesis

1. 3'-Phospho-5'-adenylyl sulfate 3'-phosphohydrolase, EC 3.1.3.7
   H2O + 3-phosphoadenylylsulfate => Phosphate + APS  (cytosol)
   Genes: BCCKNC_07200
2. adenosine 3',5'-bisphosphate,sulfite:oxidized-thioredoxin oxidoreductase (3'-phosphoadenosine-5'-phosphosulfate -forming), EC 1.8.4.8
   3-phosphoadenylylsulfate + trdrd => Adenosine 3-5-bisphosphate + H+ + Sulfite + trdox  (cytosol)
   Genes: BCCKNC_02620 or BCCKNC_02820 or BCCKNC_03515 or BCCKNC_07300 or BCCKNC_09860 or BCCKNC_11395 or BCCKNC_15780
Subsystem: Sulfur metabolism

1. L-cysteinylglycine dipeptidase, EC 3.4.11.1, 3.4.11.2, 3.4.11.23
   H2O + Cys-Gly <=> Glycine + L-Cysteine  (cytosol)
   Genes: BCCKNC_07225 or BCCKNC_09040 or BCCKNC_16715 or BCCKNC_07455 or BCCKNC_11415
Subsystem: Glutathione metabolism

1. 4-fumarylacetoacetate fumarylhydrolase, EC 3.7.1.2
   H+ + Fumarate + Acetoacetate <=> H2O + Fumarylacetoacetate  (cytosol)
   Genes: BCCKNC_06855
2. L-tyrosine carboxy-lyase (tyramine-forming), EC 4.1.1.25, 4.1.1.28
   H+ + L-Tyrosine => Tyramine + CO2  (cytosol)
Subsystem: Tyrosine metabolism

1. alanine racemase, EC 5.1.1.1
   L-Alanine <=> D-Alanine  (cytosol)
   Genes: BCCKNC_07430
2. D-AlanineD-Alanine ligase (ADP-forming), EC 6.3.2.4
   ATP + 2 D-Alanine => ADP + Phosphate + H+ + Ala-Ala  (cytosol)
   Genes: BCCKNC_03255
Subsystem: D-Alanine metabolism

1. dihydronicotinamide adenine dinucleotide-coenzyme Q reductase, EC 1.6.5.2, 1.6.5.3, 1.6.5.9
   NADH + H+ + Ubiquinone-8 => NAD + Ubiquinol-8  (cytosol)
   Genes: BCCKNC_10440
2. fumarate reductase complex (i.e. FRD, involved in anaerobic respiration, repressed in aerobic respiration), EC 1.3.5.1, 1.3.99.1
   Succinate + Ubiquinone-8 => Fumarate + Ubiquinol-8  (cytosol)
   Genes: BCCKNC_04305 and BCCKNC_04315 and BCCKNC_04310 and BCCKNC_04305 and BCCKNC_04310
Subsystem: aerobic respiration I (cytochrome c)

1. geranylgeranyl-diphosphate:isopentenyl-diphosphate transtransferase, EC 2.5.1.81
   Isopentenyldiphosphate + Geranylgeranyl diphosphate => PPi + H+ + pendp  (cytosol)
   Genes: BCCKNC_04385
Subsystem: ophiobolin F biosynthesis

1. UDP-N-acetyl-D-glucosamine:undecaprenyl-phosphate N-acetyl-D-glucosamine phosphotransferase, EC 2.7.8.33
   UDP-N-acetylglucosamine + Undecaprenylphosphate <=> UMP + Undecaprenyl diphospho N-acetyl-glucosamine  (cytosol)
   Genes: BCCKNC_13670
Subsystem: enterobacterial common antigen biosynthesis

1. 4-Carboxymuconolactone carboxy-lyase, EC 4.1.1.44
   H+ + 4-Carboxymuconolactone => CO2 + 3-oxoadipate-enol-lactone  (cytosol)
   Genes: BCCKNC_14900
Subsystem: Benzoate degradation

1. L-aspartate 1-carboxy-lyase (beta-alanine-forming), EC 4.1.1.11, 4.1.1.15
   L-Aspartate + H+ => CO2 + beta-Alanine  (cytosol)
   Genes: BCCKNC_11110
2. (R)-Pantoate:beta-alanine ligase (AMP-forming), EC 6.3.2.1
   ATP + beta-Alanine + Pantoate => PPi + AMP + 2 H+ + PAN  (cytosol)
   Genes: BCCKNC_11105
Subsystem: beta-Alanine metabolism

1. acyl-coenzyme A ligase, EC 6.2.1.3
   ATP + CoA + ocdca => PPi + AMP + H+ + strcoa  (cytosol)
   Genes: BCCKNC_06660 or BCCKNC_08935 or BCCKNC_11150 or BCCKNC_16255
2. acyl-coenzyme A ligase, EC 6.2.1.3
   ATP + CoA + Myristic acid => PPi + AMP + H+ + Myristoyl-CoA  (cytosol)
   Genes: BCCKNC_06660 or BCCKNC_08935 or BCCKNC_11150 or BCCKNC_16255
Subsystem: long-chain fatty acid activation

1. Succinate:(acceptor) oxidoreductase, EC 1.3.99.1
   FAD + Succinate + H+ => Fumarate + FADH2  (cytosol)
   Genes: BCCKNC_04305 and BCCKNC_04310
Subsystem: Carbon fixation pathways in prokaryotes

1. Glycerol:NAD+ oxidoreductase, EC 1.1.1.-, 1.1.1.1, 1.1.1.21
   NAD + Glycerol <=> NADH + H+ + D-Glyceraldehyde  (cytosol)
   Genes: BCCKNC_06375 or BCCKNC_12655
Subsystem: Glycerolipid metabolism

1. AMID5, EC 3.5.1.4
   H2O + Acrylamide => NH3 + Acrylate  (cytosol)
   Genes: BCCKNC_08880 or BCCKNC_16735
Subsystem: Styrene degradation

1. (S)-dihydroorotate:quinone oxidoreductase, EC 1.3.3.1, 1.3.5.2
   S-Dihydroorotate + Ubiquinone-8 => Orotate + Ubiquinol-8  (cytosol)
   Genes: BCCKNC_12515 or BCCKNC_14100
Subsystem: superpathway of histidine, purine, and pyrimidine biosynthesis

1. acyl-[acyl-carrier-protein] synthetase  (n-C10:0), EC 6.2.1.20
   ATP + Decanoate + ACP => PPi + AMP + H+ + Decanoyl-ACP  (cytosol)
   Genes: BCCKNC_05080
Subsystem: 9-decynoate biosynthesis

1. Indole-3-acetamide amidohydrolase, EC 3.5.1.4
   H2O + Indole-3-acetamide => NH3 + Indoleacetate  (cytosol)
   Genes: BCCKNC_08880 or BCCKNC_16735
2. rxn02989
   2-Amino-3-carboxymuconate semialdehyde => H2O + Quinolinate  (cytosol)
Subsystem: Tryptophan metabolism

1. ATP:Sedoheptulose 7-phosphate 1-phosphotransferase, EC 2.7.1.11
   ATP + Sedoheptulose7-phosphate => ADP + H+ + Sedoheptulose 1,7-bisphosphate  (cytosol)
   Genes: BCCKNC_05065 or BCCKNC_07515 or BCCKNC_08245
Subsystem: sedoheptulose bisphosphate bypass

1. glycinamide ribonucleotide transformylase, EC 2.1.2.-
   ATP + Formate + GAR => ADP + Phosphate + H+ + N-Formyl-GAR  (cytosol)
   Genes: BCCKNC_11295
Subsystem: superpathway of purine nucleotides de novo biosynthesis II

1. Palmitoyl-CoA:L-serine C-palmitoyltransferase (decarboxylating), EC 2.3.1.50
   L-Serine + H+ + Palmitoyl-CoA => CoA + CO2 + 3-Dehydrosphinganine  (cytosol)
   Genes: BCCKNC_13805
Subsystem: Sphingolipid metabolism

1. RXN-8075
   Glyceraldehyde3-phosphate => Phosphate + enolaldehyde  (cytosol)
   Genes: BCCKNC_07055
Subsystem: lactate biosynthesis (archaea)

1. thiazole synthase, EC 2.8.1.10
   1-deoxy-D-xylulose5-phosphate + Iminoglycine + C-terminal Gly-NH-CH(2)-C(O)SH residue => 2 H2O + H+ + (2R,5Z)-4-methyl-5-[2-(phosphonatooxy)ethylidene]-2,5-dihydro-1,3-thiazole-2-carboxylate + C-terminal Gly-Gly residue  (cytosol)
   Genes: BCCKNC_12560
2. ATP:[ThiS] adenylyltransferase, EC 2.7.7.73, 2.7.7.M15
   ATP + C-terminal Gly-Gly residue => PPi + Adenylated-ThiS-Proteins  (cytosol)
   Genes: BCCKNC_12545
Subsystem: thiazole biosynthesis II (aerobic bacteria)

1. (R)-2,3-Dihydroxy-3-methylbutanoate:NADP+ oxidoreductase (isomerizing), EC 1.1.1.86
   NADP + (2R)-2,3-dihydroxy-3-methylbutanoate <=> NADPH + H+ + (2S)-2-hydroxy-2-methyl-3-oxobutanoate  (cytosol)
   Genes: BCCKNC_11555 or BCCKNC_11555
Subsystem: superpathway of branched chain amino acid biosynthesis

1. F(1)-ATPase, EC 3.6.3.14, 7.1.2.2
   ADP [cytosol] + Phosphate [cytosol] + 4 H+ [extracellular] <=> H2O [cytosol] + ATP [cytosol] + 3 H+ [cytosol]
   Genes: BCCKNC_10950 or BCCKNC_10975 or BCCKNC_10970 or BCCKNC_10945 or BCCKNC_10955 or BCCKNC_10960 or BCCKNC_10965
Subsystem: ATP biosynthesis

1. RXN0-5306, EC 5.1.3.-, 5.1.3.32
   alpha-L-Rhamnose <=> beta-L-Rhamnose  (cytosol)
   Genes: BCCKNC_11400
2. RXN0-5298, EC 5.1.3.-, 5.1.3.29
   6-deoxy-alpha-L-galactopyranose <=> 6-deoxy-beta-L-galactopyranose  (cytosol)
   Genes: BCCKNC_11400
Subsystem: superpathway of fucose and rhamnose degradation

1. thiamin phosphate synthase, EC 2.5.1.3
   2 H+ + 4-Amino-2-methyl-5-diphosphomethylpyrimidine + (2R,5Z)-4-methyl-5-[2-(phosphonatooxy)ethylidene]-2,5-dihydro-1,3-thiazole-2-carboxylate => CO2 + PPi + Thiamine phosphate  (cytosol)
   Genes: BCCKNC_12565
Subsystem: thiamine diphosphate biosynthesis I (E. coli)

1. L-lysine:8-amino-7-oxononanoate aminotransferase, EC 2.6.1.105
   L-Lysine + 8-Amino-7-oxononanoate <=> 7-8-Diaminononanoate + Allysine  (cytosol)
   Genes: BCCKNC_04980
Subsystem: biotin biosynthesis II

1. [c0], EC 4.1.99.19
   NADPH + S-Adenosyl-L-methionine + L-Tyrosine => NADP + L-Methionine + p-Cresol + 5'-Deoxyadenosine + Iminoglycine  (cytosol)
   Genes: BCCKNC_12550
Subsystem: thiazole biosynthesis I (facultative anaerobic bacteria)

1. [c0], EC 1.17.7.3
   H2O + 1-Hydroxy-2-methyl-2-butenyl 4-diphosphate + Oxidized-flavodoxins <=> 2 H+ + 2-C-methyl-D-erythritol2-4-cyclodiphosphate + Reduced-flavodoxins  (cytosol)
   Genes: BCCKNC_06290
Subsystem: methylerythritol phosphate pathway I

1. octanoyl:GcvH transferase, EC 2.3.1.181
   Octanoyl-ACP + Gcv-H <=> H+ + ACP + N(6)-octanoyl-L-lysine residue  (cytosol)
   Genes: BCCKNC_15070
Subsystem: lipoate biosynthesis and incorporation III (Bacillus)

1. [c0], EC 2.8.2.37
   3-phosphoadenylylsulfate + TRHL => Adenosine 3-5-bisphosphate + H+ + 2-O-sulfo-alpha,alpha-trehalose  (cytosol)
   Genes: BCCKNC_07175
Subsystem: mycobacterial sulfolipid biosynthesis

1. NADPH-thioredoxin reductase, EC 1.8.1.9
   NADP + Red-Thioredoxin <=> NADPH + H+ + Ox-Thioredoxin  (cytosol)
   Genes: BCCKNC_15475
Subsystem: thioredoxin pathway

1. maltodextrin phosphorylase, EC 2.4.1.1
   Phosphate + Maltotetraose <=> Glucose-1-phosphate + Amylotriose  (cytosol)
   Genes: BCCKNC_10995
Subsystem: glycogen degradation I

1. cysteine:[ThiI sulfur-carrier protein]-L-cysteine sulfurtransferase desulfurase
   L-Cysteine + Sulfur-Carrier-Proteins-ThiI => L-Alanine + C15812  (cytosol)
   Genes: BCCKNC_06520 and BCCKNC_06520
Subsystem: thiazole component of thiamine diphosphate biosynthesis I

1. [c0], EC 4.3.2.-
   4-(beta-D-ribofuranosyl)-N-succinylaminobenzene 5'-phosphate <=> Fumarate + (1S)-1-(4-aminophenyl)-1,4-anhydro-5-O-phosphonato-D-ribitol  (cytosol)
   Genes: BCCKNC_06785
Subsystem: tetrahydromethanopterin biosynthesis

1. [c0], EC 2.1.2.11
   H2O + 3-Methyl-2-oxobutanoate + 5,10-Methylenetetrahydromethanopterin <=> 2-Dehydropantoate + H4MPT  (cytosol)
   Genes: BCCKNC_16815
Subsystem: phosphopantothenate biosynthesis III (archaebacteria)

1. L-2-amino-3-oxobutanoate decarboxylation (spontaneous)
   H+ + L-2-Amino-acetoacetate => CO2 + Aminoacetone  (cytosol)
Subsystem: aminopropanol phosphate biosynthesis II

1. RXN-8243
   H2O2 + 2-Oxo-6-aminocaproate => H2O + CO2 + 5-Aminopentanoate  (cytosol)
Subsystem: L-lysine degradation VII

1. sulfomethyl thiazolidine synthase
   Sulfoacetaldehyde + L-Cysteine => 2-(sulfomethyl)thiazolidine-4-carboxylic acid + H2O  (cytosol)
2. coenzyme M synthase
   sulfoethylcysteine + H2O => NH3 + Pyruvate + CoM  (cytosol)
Subsystem: coenzyme M biosynthesis I

1. 2-Oxoglutarate dehydrogenase complex, EC 1.2.1.M9, 1.2.4.2, 1.8.1.4
   NAD + CoA + 2-Oxoglutarate => NADH + CO2 + Succinyl-CoA  (cytosol)
Subsystem: superpathway of cytosolic glycolysis (plants), pyruvate dehydrogenase and TCA cycle

1. rxn44994_c0, EC 2.7.8.39
   Inositol 3-phosphate + 5'-O-[({[(2S)-2,3-bis{[(3R,7R,11R)-3,7,11,15-tetramethylhexadecyl]oxy}propoxy]phosphinato}oxy)phosphinato]cytidine => CMP + H+ + (2S)-2,3-bis{[(3R,7R,11R)-3,7,11,15-tetramethylhexadecyl]oxy}propyl (1S,2R,3S,4S,5R,6R)-2,3,4,6-tetrahydroxy-5-(phosphonatooxy)cyclohexyl phosphate  (cytosol)
2. rxn47256_c0
   H2O + (2S)-2,3-bis{[(3R,7R,11R)-3,7,11,15-tetramethylhexadecyl]oxy}propyl (1S,2R,3S,4S,5R,6R)-2,3,4,6-tetrahydroxy-5-(phosphonatooxy)cyclohexyl phosphate => Phosphate + 2,3-O-diphytanyl-sn-glycero-1-phospho-myo-inositol  (cytosol)
Subsystem: archaetidylinositol biosynthesis